Citric Acid Cycle in an organism or community that the file does not name
Subsystem of SRR9219946.asm1 (Gibbons-Lab/2021_microbiome_course_data), a genome-scale metabolic model of an organism or community that the file does not name. It holds 19 reactions and 40 genes.
The model file names no subsystems; reactions are grouped by the subsystem or pathway that their identifiers have in BiGG, VMH, KEGG or MetaCyc, so a group may be only a fragment of its pathway.

- CoA + S Succinyldihydrolipoamide => Dihydrolipoamide + Succinyl-CoA in the cytosol. Oxoglutarate dehydrogenase (dihydrolipoamide S-succinyltransferase) (EC 2.3.1.61), encoded by k141_66_82.
- ATP + CoA + Succinate <=> ADP + Phosphate + Succinyl-CoA in the cytosol. Succinyl-CoA synthetase (ADP-forming) (EC 6.2.1.5), encoded by k141_64_64 or k141_66_80 or (k141_66_80 and k141_66_81).
- FADH2 + Fumarate => FAD + Succinate in the cytosol. FRD (EC 1.3.5.1), encoded by (k141_66_84 and k141_66_85) or (k141_92_144 and k141_92_146 and k141_92_147).
- 2-Demethylmenaquinol 8 + Fumarate => 2-Demethylmenaquinone 8 + Succinate in the cytosol. Fumarate reductase (EC 1.3.99.1), encoded by k141_66_85 or (k141_66_84 and k141_66_85) or (k141_66_84 and k141_66_85 and k141_66_86 and k141_66_87) or (k141_92_144 and k141_92_145 and k141_92_146 and k141_92_147).
- Fumarate + H2O <=> L-Malate in the cytosol. Fumarase (EC 4.2.1.2), encoded by k141_134_51 or k141_134_52 or k141_13_1 or k141_60_1 or k141_92_113 or (k141_134_51 and k141_60_1).
- L-Malate + NAD+ <=> H+ + NADH + Oxaloacetate in the cytosol. Malate dehydrogenase (EC 1.1.1.299, 1.1.1.37), encoded by k141_134_213 or k141_39_30.
- Acetyl-CoA + H2O + Oxaloacetate => Citrate + CoA + H+ in the cytosol. Citrate synthase (EC 2.3.3.1, 2.3.3.16, 2.3.3.3), encoded by k141_131_3 or k141_203_154 or k141_66_89.
- Citrate <=> Isocitrate in the cytosol. Aconitate hydratase (EC 4.2.1.3), encoded by k141_148_238 or k141_148_239 or k141_148_281 or k141_30_123.
- Cis-Aconitate + H2O <=> Isocitrate in the cytosol. Aconitase (half-reaction B, Isocitrate hydro-lyase) (EC 4.2.1.3), encoded by k141_148_238 or k141_148_281 or k141_30_123 or k141_66_35.
- Isocitrate + NADP+ <=> 2-Oxoglutarate + CO2 + NADPH in the cytosol. Isocitrate dehydrogenase (NADP) (EC 1.1.1.42), encoded by k141_31_14.
- 2-Oxoglutarate + CoA + NAD+ => CO2 + NADH + Succinyl-CoA in the cytosol. 2-Oxogluterate dehydrogenase (EC 1.2.1.52, 1.2.4.2, 1.8.1.4, 2.3.1.61), encoded by (k141_148_279 and k141_203_185) or (k141_66_82 and k141_66_83) or (k141_148_279 and k141_66_82 and k141_66_83) or (k141_203_185 and k141_66_82 and k141_66_83).
- 2-Oxoglutarate + CoA + 2 Oxidized ferredoxin => CO2 + 2 Reduced ferredoxin + H+ + Succinyl-CoA in the cytosol. MNXR84838, encoded by k141_66_83.
- 2-Oxoglutarate + H+ => CO2 + Succinic semialdehyde in the cytosol. 2 oxoglutarate decarboxylase (EC 4.1.1.71), encoded by k141_111_109 or k141_111_17 or k141_66_83.
- Citrate <=> Cis-Aconitate + H2O in the cytosol. Aconitase (half-reaction A, Citrate hydro-lyase) (EC 4.2.1.3), encoded by k141_148_238 or k141_148_281 or k141_30_123 or k141_66_35.
- Citrate => Acetate + Oxaloacetate in the cytosol. Citrate lyase (EC 4.1.3.6), encoded by (k141_66_173 and k141_66_174) or (k141_66_172 and k141_66_173 and k141_66_174) or (k141_66_172 and k141_66_173 and k141_66_174 and k141_66_175).
- L-Malate + Ubiquinone-8 => Oxaloacetate + Ubiquinol-8 in the cytosol. Malate dehydrogenase (ubiquinone 8 as acceptor), encoded by k141_131_41.
- L-Malate + Menaquinone 8 => Menaquinol 8 + Oxaloacetate in the cytosol. Malate dehydrogenase (menaquinone 8 as acceptor), encoded by k141_131_41.
- Fumarate + Menaquinol 8 => Menaquinone 8 + Succinate in the cytosol. Fumarate reductase, encoded by k141_66_85 or (k141_66_84 and k141_66_85) or (k141_66_84 and k141_66_85 and k141_66_86 and k141_66_87) or (k141_92_144 and k141_92_145 and k141_92_146 and k141_92_147).
- FADH2 + Fumarate => FAD + Succinate in the cytosol. Succinate dehydrogenase (EC 1.3.5.1), encoded by k141_116_48 or k141_60_40 or (k141_66_84 and k141_66_85) or (k141_92_144 and k141_92_146 and k141_92_147) or (k141_66_84 and k141_66_85 and k141_66_86 and k141_66_87).